# Glycolysis / Gluconeogenesis - Buchnera aphidicola LL01 (Acyrthosiphon pisum)
KEGG pathway bua00010
Organism: Buchnera aphidicola LL01 (Acyrthosiphon pisum) (Prokaryotes > Bacteria > Enterobacteria > Buchnera)
Derived from the reference map by orthology, which does not show that the pathway is active here.
Class: Metabolism > Carbohydrate metabolism

## Glycolysis, core module involving three-carbon compounds (module M00002, complete in this genome)
Step 1: Glycerone phosphate <=> D-Glyceraldehyde 3-phosphate. D-Glyceraldehyde 3-phosphate <=> Glycerone phosphate (R01015, EC 5.3.1.1). Catalysed by triosephosphate isomerase (TIM): tpiA (CWO_01600).
Step 2: D-Glyceraldehyde 3-phosphate <=> 3-Phospho-D-glyceroyl phosphate. D-Glyceraldehyde 3-phosphate + Orthophosphate + NAD+ <=> 3-Phospho-D-glyceroyl phosphate + NADH + H+ (R01061, EC 1.2.1.12). Catalysed by glyceraldehyde 3-phosphate dehydrogenase (phosphorylating): CWO_01555.
Step 3: 3-Phospho-D-glyceroyl phosphate <=> 3-Phospho-D-glycerate. ATP + 3-Phospho-D-glycerate <=> ADP + 3-Phospho-D-glyceroyl phosphate (R01512, EC 2.7.2.3). Catalysed by phosphoglycerate kinase: pgk (CWO_02375).
Step 4: 3-Phospho-D-glycerate <=> 2-Phospho-D-glycerate. 2-Phospho-D-glycerate <=> 3-Phospho-D-glycerate (R01518, EC 5.4.2.11). Catalysed by 2,3-bisphosphoglycerate-dependent phosphoglycerate mutase: gpmA (CWO_01585).
Step 5: 2-Phospho-D-glycerate <=> Phosphoenolpyruvate. 2-Phospho-D-glycerate <=> Phosphoenolpyruvate + H2O (R00658, EC 4.2.1.11). Catalysed by enolase 1/2/3: eno (CWO_02185).
Step 6: Phosphoenolpyruvate => Pyruvate. ATP + Pyruvate <=> ADP + Phosphoenolpyruvate (R00200, EC 2.7.1.40). Catalysed by pyruvate kinase: CWO_01665.

## Pyruvate oxidation, pyruvate => acetyl-CoA (module M00307, complete in this genome)
Step 1: Pyruvate + Thiamin diphosphate => 2-(alpha-Hydroxyethyl)thiamine diphosphate. Pyruvate + Thiamin diphosphate <=> 2-(alpha-Hydroxyethyl)thiamine diphosphate + CO2 (R00014, EC 1.2.4.1). Catalysed by pyruvate dehydrogenase E1 component: aceE (CWO_01045).
Step 2: 2-(alpha-Hydroxyethyl)thiamine diphosphate + Enzyme N6-(lipoyl)lysine <=> [Dihydrolipoyllysine-residue acetyltransferase] S-acetyldihydrolipoyllysine + Thiamin diphosphate (R03270, EC 1.2.4.1). Catalysed by pyruvate dehydrogenase E1 component: aceE.
Step 3: [Dihydrolipoyllysine-residue acetyltransferase] S-acetyldihydrolipoyllysine <=> Acetyl-CoA + Enzyme N6-(dihydrolipoyl)lysine. Acetyl-CoA + Enzyme N6-(dihydrolipoyl)lysine <=> CoA + [Dihydrolipoyllysine-residue acetyltransferase] S-acetyldihydrolipoyllysine (R02569, EC 2.3.1.12). Catalysed by pyruvate dehydrogenase E2 component (dihydrolipoyllysine-residue acetyltransferase): CWO_01050.
- Alternative to steps 1-3: Pyruvate => Acetyl-CoA. Pyruvate + CoA + NAD+ <=> Acetyl-CoA + CO2 + NADH + H+ (R00209, EC 1.2.1.104). Catalysed by pyruvate dehydrogenase E1 component: aceE; dihydrolipoyl dehydrogenase: CWO_01055; pyruvate dehydrogenase E2 component (dihydrolipoyllysine-residue acetyltransferase): CWO_01050.
Step 4: Enzyme N6-(dihydrolipoyl)lysine <=> Enzyme N6-(lipoyl)lysine. Enzyme N6-(dihydrolipoyl)lysine + NAD+ <=> Enzyme N6-(lipoyl)lysine + NADH + H+ (R07618, EC 1.8.1.4). Catalysed by dihydrolipoyl dehydrogenase: CWO_01055.

## Glycolysis (Embden-Meyerhof pathway), glucose => pyruvate (module M00001, partly present)
Step 1: alpha-D-Glucose => alpha-D-Glucose 6-phosphate. Reaction R01786 or R02189 or R09085. No gene is listed for this step.
Step 2: alpha-D-Glucose 6-phosphate <=> D-Fructose 6-phosphate (R13199, EC 5.3.1.9). Catalysed by glucose-6-phosphate isomerase: pgi (CWO_03000).
Step 3: D-Fructose 6-phosphate => D-Fructose 1,6-bisphosphate. ATP + D-Fructose 6-phosphate <=> ADP + D-Fructose 1,6-bisphosphate (R00756, EC 2.7.1.11). Catalysed by 6-phosphofructokinase 1: CWO_01590.
Step 4: D-Fructose 1,6-bisphosphate <=> Glycerone phosphate + D-Glyceraldehyde 3-phosphate (R01068, EC 4.1.2.13). Catalysed by fructose-bisphosphate aldolase, class II: CWO_02380.
Step 5: Glycerone phosphate <=> D-Glyceraldehyde 3-phosphate. Reaction R01015 (tpiA), as in step 1 of module M00002.
Step 6: D-Glyceraldehyde 3-phosphate <=> 3-Phospho-D-glyceroyl phosphate. Reaction R01061 (CWO_01555), as in step 2 of module M00002.
Step 7: 3-Phospho-D-glyceroyl phosphate <=> 3-Phospho-D-glycerate. Reaction R01512 (pgk), as in step 3 of module M00002.
Step 8: 3-Phospho-D-glycerate <=> 2-Phospho-D-glycerate. Reaction R01518 (gpmA), as in step 4 of module M00002.
Step 9: 2-Phospho-D-glycerate <=> Phosphoenolpyruvate. Reaction R00658 (eno), as in step 5 of module M00002.
Step 10: Phosphoenolpyruvate => Pyruvate. Reaction R00200 (CWO_01665), as in step 6 of module M00002.

## Further reactions
- alpha-D-Glucose 6-phosphate <=> beta-D-Glucose 6-phosphate (R02739, EC 5.3.1.9). Catalysed by glucose-6-phosphate isomerase: pgi.
- alpha-D-Glucose 6-phosphate <=> beta-D-Fructose 6-phosphate (R02740, EC 5.3.1.9). Catalysed by glucose-6-phosphate isomerase: pgi.
- D-Glucose => alpha-D-Glucose 6-phosphate. Protein N(pi)-phospho-L-histidine + D-Glucose <=> Protein histidine + alpha-D-Glucose 6-phosphate (R02738, EC 2.7.1.199). Catalysed by sugar PTS system EIIA component: CWO_00295; glucose PTS system EIICB or EIICBA component: CWO_01875.
- Salicin => Salicin 6-phosphate. Protein N(pi)-phospho-L-histidine + Salicin <=> Protein histidine + Salicin 6-phosphate (R04394, EC 2.7.1.-). Catalysed by sugar PTS system EIIA component: CWO_00295.
- Arbutin => Arbutin 6-phosphate. Protein N(pi)-phospho-L-histidine + Arbutin <=> Protein histidine + Arbutin 6-phosphate (R05132, EC 2.7.1.-). Catalysed by sugar PTS system EIIA component: CWO_00295.

## Modules complete in this genome
- Glycolysis, core module involving three-carbon compounds (M00002)
- Pyruvate oxidation, pyruvate => acetyl-CoA (M00307)
